Rhodopirellula_europaea_6C_1 (AuReMe/HoloInteract): superpathway of CDP-glucose-derived O-antigen building blocks biosynthesis
Organism: Rhodopirellula europaea 6C
4 reactions and 5 genes.
The model file names no subsystems; reactions are grouped by the subsystem or pathway that their identifiers have in BiGG, VMH, KEGG or MetaCyc, so a group may be only a fragment of its pathway.

- H+ + α-D-glucopyranose 1-phosphate + CTP <-> CDP-α-D-glucose + diphosphate in the cytosol. CTP:D-glucose-1-phosphate cytidylyltransferase, encoded by BSI__Clin_U_DA1__k141_71213_33.
- CDP-α-D-glucose <-> H2O + CDP-4-dehydro-6-deoxy-α-D-glucose in the cytosol. CDPglucose 4,6-hydro-lyase, encoded by BSI__Clin_U_DA1__k141_71213_32.
- CDP-4-dehydro-3,6-dideoxy-α-D-glucose + NAD(P)+ + H2O <-> CDP-4-dehydro-6-deoxy-α-D-glucose + NAD(P)H + H+ in the cytosol. CDP-4-dehydro-3,6-dideoxy-D-glucose:NAD+ 3-oxydoreductase, encoded by BSI__Clin_U_DA1__k141_102776_48.
- CDP-α-D-paratose <-> CDP-α-D-tyvelose in the cytosol. CDP-3,6-dideoxy-D-glucose 2-epimerase, encoded by (BSI__Clin_U_DA1__k141_166343_55) or (BSI__Clin_U_DA1__k141_95184_208).